A KEGG organism pathway
Organism: Brucella sp. 09RB8471 (Prokaryotes > Bacteria > Alphaproteobacteria > Brucella)
Genes are placed on KEGG's reference pathway by orthology. The organism may not use every step.

## Reactions
Nicotinate D-ribonucleotide <=> Deamino-NAD+. ATP + Nicotinate D-ribonucleotide <=> Diphosphate + Deamino-NAD+ (R03005, EC 2.7.7.18). Catalysed by nicotinate-nucleotide adenylyltransferase: BKD03_12650.
Deamino-NAD+ => NAD+. ATP + Deamino-NAD+ + Ammonia <=> AMP + Diphosphate + NAD+ (R00189, EC 6.3.1.5). Catalysed by NAD+ synthase: BKD03_16840.
Succinate semialdehyde => Succinate. Succinate semialdehyde + NAD+ + H2O <=> Succinate + NADH + H+ (R00713, EC 1.2.1.16). Catalysed by succinate-semialdehyde dehydrogenase / glutarate-semialdehyde dehydrogenase: BKD03_02745, gabD (BKD03_13580).
Succinate semialdehyde => Succinate. Succinate semialdehyde + NADP+ + H2O <=> Succinate + NADPH + H+ (R00714, EC 1.2.1.16, 1.2.1.79). Catalysed by succinate-semialdehyde dehydrogenase / glutarate-semialdehyde dehydrogenase: BKD03_02745, gabD.
Nicotinate D-ribonucleotide <=> Nicotinate. Nicotinate D-ribonucleotide + Diphosphate + ADP + Orthophosphate <=> Nicotinate + 5-Phospho-alpha-D-ribose 1-diphosphate + ATP + H2O + H+ (R01724, EC 6.3.4.21). Catalysed by nicotinate phosphoribosyltransferase: BKD03_10280.
Nicotinate D-ribonucleotide => Nicotinate D-ribonucleoside. Nicotinate D-ribonucleotide + H2O <=> Nicotinate D-ribonucleoside + Orthophosphate (R03346, EC 3.1.3.5). Catalysed by 5'/3'-nucleotidase: BKD03_06520.
Deamino-NAD+ => Nicotinate D-ribonucleotide. Deamino-NAD+ + H2O <=> AMP + Nicotinate D-ribonucleotide (R03004, EC 3.6.1.22, 3.6.1.9). Catalysed by NAD+ diphosphatase: BKD03_10670; nucleoside triphosphate diphosphatase: BKD03_17130.
NAD+ => Nicotinamide D-ribonucleotide. NAD+ + H2O <=> AMP + Nicotinamide D-ribonucleotide (R00103, EC 3.6.1.22, 3.6.1.9). Catalysed by NAD+ diphosphatase: BKD03_10670; nucleoside triphosphate diphosphatase: BKD03_17130.
Nicotinamide D-ribonucleotide <=> NAD+. ATP + Nicotinamide D-ribonucleotide <=> Diphosphate + NAD+ (R00137, EC 2.7.7.18). Catalysed by nicotinate-nucleotide adenylyltransferase: BKD03_12650.
NAD+ => NADP+. ATP + NAD+ <=> ADP + NADP+ (R00104, EC 2.7.1.23). Catalysed by NAD+ kinase: BKD03_16450.
NAD+ <=> NADP+. NADPH + NAD+ + H+ <=> NADP+ + NADH + H+ (R13176, EC 7.1.1.1). Catalysed by proton-translocating NAD(P)+ transhydrogenase subunit alpha: BKD03_01700, BKD03_01705; proton-translocating NAD(P)+ transhydrogenase subunit beta: BKD03_01710.
Nicotinamide D-ribonucleotide => Nicotinate D-ribonucleotide. Nicotinamide D-ribonucleotide + H2O <=> Nicotinate D-ribonucleotide + Ammonia (R02322, EC 3.5.1.42). Catalysed by nicotinamide-nucleotide amidase: BKD03_06245.
Nicotinamide D-ribonucleotide => Nicotinamide-beta-riboside. Nicotinamide D-ribonucleotide + H2O <=> Nicotinamide-beta-riboside + Orthophosphate (R02323, EC 3.1.3.5). Catalysed by 5'/3'-nucleotidase: BKD03_06520.

Name of this pathway: Nicotinate and nicotinamide metabolism - Brucella sp. 09RB8471
KEGG pathway brj00760
Class: Metabolism > Metabolism of cofactors and vitamins
